# Amino sugar and nucleotide sugar metabolism - Lysinibacillus sp. SGAir0095
KEGG pathway lyg00520
Organism: Lysinibacillus sp. SGAir0095 (Prokaryotes > Bacteria > Bacilli > Lysinibacillus)
Genes are placed on KEGG's reference pathway by orthology. The organism may not use every step.
Class: Metabolism > Glycan biosynthesis and metabolism

## UDP-MurNAc biosynthesis, Fru-6P => UDP-MurNAc (module M00995, complete in this genome)
1. D-Fructose 6-phosphate => D-Glucosamine 6-phosphate. L-Glutamine + D-Fructose 6-phosphate <=> L-Glutamate + D-Glucosamine 6-phosphate (R00768, EC 2.6.1.16). Catalysed by glutamine---fructose-6-phosphate transaminase (isomerizing): glmS (C1N55_19290).
2. D-Glucosamine 6-phosphate <=> alpha-D-Glucosamine 1-phosphate. alpha-D-Glucosamine 1-phosphate <=> D-Glucosamine 6-phosphate (R02060, EC 5.4.2.10). Catalysed by phosphoglucosamine mutase: C1N55_19300.
3. alpha-D-Glucosamine 1-phosphate => N-Acetyl-alpha-D-glucosamine 1-phosphate. Acetyl-CoA + alpha-D-Glucosamine 1-phosphate <=> CoA + N-Acetyl-alpha-D-glucosamine 1-phosphate (R05332, EC 2.3.1.157). Catalysed by bifunctional UDP-N-acetylglucosamine pyrophosphorylase / glucosamine-1-phosphate N-acetyltransferase: glmU (C1N55_00405).
4. N-Acetyl-alpha-D-glucosamine 1-phosphate => UDP-N-acetyl-alpha-D-glucosamine. UTP + N-Acetyl-alpha-D-glucosamine 1-phosphate <=> Diphosphate + UDP-N-acetyl-alpha-D-glucosamine (R00416, EC 2.7.7.23). Catalysed by bifunctional UDP-N-acetylglucosamine pyrophosphorylase / glucosamine-1-phosphate N-acetyltransferase: glmU.
5. UDP-N-acetyl-alpha-D-glucosamine => UDP-N-acetyl-3-(1-carboxyvinyl)-D-glucosamine. Phosphoenolpyruvate + UDP-N-acetyl-alpha-D-glucosamine <=> UDP-N-acetyl-3-(1-carboxyvinyl)-D-glucosamine + Orthophosphate (R00660, EC 2.5.1.7). Catalysed by UDP-N-acetylglucosamine 1-carboxyvinyltransferase: murA (C1N55_04325), C1N55_04190.
6. UDP-N-acetyl-3-(1-carboxyvinyl)-D-glucosamine => UDP-N-acetylmuramate. UDP-N-acetylmuramate + NAD+ <=> UDP-N-acetyl-3-(1-carboxyvinyl)-D-glucosamine + NADH + H+ (R03191, EC 1.3.1.98). Catalysed by UDP-N-acetylmuramate dehydrogenase: murB (C1N55_18590). Alternatively: UDP-N-acetylmuramate + NADP+ <=> UDP-N-acetyl-3-(1-carboxyvinyl)-D-glucosamine + NADPH + H+ (R03192, EC 1.3.1.98). Catalysed by UDP-N-acetylmuramate dehydrogenase: murB.

## UDP-Glc biosynthesis, Glc => UDP-Glc (module M00549, partly present)
1. alpha-D-Glucose => alpha-D-Glucose 6-phosphate. Reaction R01786 or R02189. No gene is listed for this step.
2. alpha-D-Glucose 6-phosphate <=> D-Glucose 1-phosphate. D-Glucose 1-phosphate <=> alpha-D-Glucose 6-phosphate (R00959, EC 5.4.2.2). Catalysed by phosphoglucomutase: C1N55_06765.
3. D-Glucose 1-phosphate <=> UDP-glucose. UTP + D-Glucose 1-phosphate <=> Diphosphate + UDP-glucose (R00289, EC 2.7.7.9). Catalysed by UTP--glucose-1-phosphate uridylyltransferase: galU (C1N55_06690).

## Further reactions
UDP-glucose <=> UDP-alpha-D-galactose (R00291, EC 5.1.3.2). Catalysed by UDP-glucose 4-epimerase: galE (C1N55_06730), C1N55_20165, C1N55_20190.
UDP-N-acetyl-alpha-D-glucosamine <=> UDP-N-acetyl-D-mannosamine (R00420, EC 5.1.3.14). Catalysed by UDP-N-acetylglucosamine 2-epimerase (non-hydrolysing): C1N55_04270.
alpha-D-Glucose 6-phosphate <=> beta-D-Fructose 6-phosphate (R02740, EC 5.3.1.9). Catalysed by glucose-6-phosphate isomerase: C1N55_04785, C1N55_06685.
alpha-D-Glucose 6-phosphate <=> D-Fructose 6-phosphate (R13199, EC 5.3.1.9). Catalysed by glucose-6-phosphate isomerase: C1N55_04785, C1N55_06685.
D-Fructose => D-Fructose 6-phosphate. ATP + D-Fructose <=> ADP + D-Fructose 6-phosphate (R00760, EC 2.7.1.4). Catalysed by fructokinase: C1N55_00715, C1N55_00920.

## Other genes on the map
C1N55_04405: UDP-N-acetyl-D-mannosamine dehydrogenase [K02472; EC 1.1.1.336]
C1N55_07255: UDP-N-acetyl-D-glucosamine dehydrogenase [K13015; EC 1.1.1.136]
C1N55_20160: nucleotide sugar dehydrogenase [K13015; EC 1.1.1.136]
C1N55_07270: oxidoreductase [K13020; EC 1.1.1.335]
pseB (C1N55_04665): UDP-N-acetylglucosamine 4,6-dehydratase (inverting) [K15894; EC 4.2.1.115]
pseG (C1N55_04760): UDP-2,4-diacetamido-2,4, 6-trideoxy-beta-L-altropyranose hydrolase [K15897; EC 3.6.1.57]

## Modules complete in this genome
UDP-GlcNAc biosynthesis, prokaryotes, Fru-6P => UDP-GlcNAc (M00909)
UDP-MurNAc biosynthesis, Fru-6P => UDP-MurNAc (M00995)
